# D-Amino acid metabolism - Blochmannia endosymbiont of Camponotus modoc
KEGG pathway bem00470
Organism: Blochmannia endosymbiont of Camponotus modoc (Prokaryotes > Bacteria > Enterobacteria > Blochmanniella)
Genes are placed on KEGG's reference pathway by orthology. The organism may not use every step.
Class: Metabolism > Metabolism of other amino acids

Reactions
  D-Alanine => D-Alanyl-D-alanine. ATP + 2 D-Alanine <=> ADP + Orthophosphate + D-Alanyl-D-alanine (R01150, EC 6.3.2.4). Catalysed by D-alanine-D-alanine ligase: M9396_00005.
  D-Glutamate => UDP-N-acetylmuramoyl-L-alanyl-D-glutamate. ATP + UDP-N-acetylmuramoyl-L-alanine + D-Glutamate <=> ADP + Orthophosphate + UDP-N-acetylmuramoyl-L-alanyl-D-glutamate (R02783, EC 6.3.2.9). Catalysed by UDP-N-acetylmuramoylalanine--D-glutamate ligase: murD (M9396_01745).
  L-Glutamate <=> D-Glutamate (R00260, EC 5.1.1.3). Catalysed by glutamate racemase: murI (M9396_02660).
  LL-2,6-Diaminoheptanedioate <=> meso-2,6-Diaminoheptanedioate (R02735, EC 5.1.1.7). Catalysed by diaminopimelate epimerase: dapF (M9396_02750).
  meso-2,6-Diaminoheptanedioate => L-Lysine. meso-2,6-Diaminoheptanedioate <=> L-Lysine + CO2 (R00451, EC 4.1.1.20). Catalysed by diaminopimelate decarboxylase: lysA (M9396_01110).
